One subsystem of Lactobacillus fermentum ATCC 14931 (Tjmoutinho/Lactobacillus), a genome-scale metabolic model of Limosilactobacillus fermentum ATCC 14931: 4 reactions and 9 genes.
The model file names no subsystems; reactions are grouped by the subsystem or pathway that their identifiers have in BiGG, VMH, KEGG or MetaCyc, so a group may be only a fragment of its pathway.

1. glycerol:NAD+ 2-oxidoreductase, EC 1.1.1.6
   NAD + Glycerol ⇌ NADH + H+ + Glycerone  (cytosol)
   Genes: 525325_._3_._peg_._334 or 525325_._3_._peg_._334

2. ATP:glycerol 3-phosphotransferase, EC 2.7.1.30
   ATP + Glycerol ⇌ ADP + H+ + Glycerol-3-phosphate  (cytosol)
   Genes: 525325_._3_._peg_._1227

3. Glycerol:NAD+ oxidoreductase, EC 1.1.1.-, 1.1.1.1, 1.1.1.21
   NAD + Glycerol ⇌ NADH + H+ + D-Glyceraldehyde  (cytosol)
   Genes: 525325_._3_._peg_._1039 or 525325_._3_._peg_._105 or 525325_._3_._peg_._1503 or 525325_._3_._peg_._1686 or 525325_._3_._peg_._441 or 525325_._3_._peg_._55

4. propane-1,3-diol:NAD+ 1-oxidoreductase, EC 1.1.1.202
   NAD + 1,3-Propanediol ⇌ NADH + H+ + 3-Hydroxypropanal  (cytosol)
   Genes: 525325_._3_._peg_._521 or 525325_._3_._peg_._521

Subsystem: Glycerolipid metabolism